Lysine biosynthesis in Atopobium parvulum 2 (metagenomic species pangenome msp_1603c)
Subsystem of Gut microbiome atlas model msp_1603c, a genome-scale metabolic model of Atopobium parvulum 2 (metagenomic species pangenome msp_1603c). It holds 12 reactions.
The model file names no subsystems; reactions are grouped by the subsystem or pathway that their identifiers have in BiGG, VMH, KEGG or MetaCyc, so a group may be only a fragment of its pathway.

1. L-2-Aminoadipate:2-oxoglutarate aminotransferase (rxn01423), EC 2.6.1.39
   2-Oxoglutarate + L-2-Aminoadipate <-> L-Glutamate + 2-Oxoadipate  (cytosol)

2. Acetyl-L,L-diaminopimelate aminotransferase (rxn03086), EC 2.6.1.-
   2-Oxoglutarate + N-acetyl-LL-2,6-diaminopimelate <-> L-Glutamate + L-2-Acetamido-6-oxopimelate  (cytosol)

3. Acetyl-CoA:L-2,3,4,5-tetrahydrodipicolinate N2-acetyltransferase (rxn03030), EC 2.3.1.89
   H2O + Acetyl-CoA + tetrahydrodipicolinate <-> CoA + L-2-Acetamido-6-oxopimelate  (cytosol)

4. N6-Acetyl-LL-2,6-diaminoheptanedioate amidohydrolase (rxn01972), EC 3.5.1.47
   H2O + N-acetyl-LL-2,6-diaminopimelate -> Acetate + LL-2,6-Diaminopimelate  (cytosol)

5. N-Succinyl-LL-2,6-diaminoheptanedioate amidohydrolase (rxn01973), EC 3.5.1.18
   H2O + N-Succinyl-L-2,6-diaminopimelate <-> Succinate + LL-2,6-Diaminopimelate  (cytosol)

6. LL-2,6-Diaminoheptanedioate 2-epimerase (rxn01974), EC 5.1.1.7
   LL-2,6-Diaminopimelate <-> meso-2,6-Diaminopimelate  (cytosol)

7. meso-2,6-Diaminoheptanedioate carboxy-lyase (rxn00313), EC 4.1.1.20
   H+ + meso-2,6-Diaminopimelate -> CO2 + L-Lysine  (cytosol)

8. N6-(L-1,3-Dicarboxypropyl)-L-lysine:NAD+ oxidoreductase (rxn00510), EC 1.5.1.7
   NADH + 2-Oxoglutarate + L-Lysine + H+ -> H2O + NAD + Saccharopine  (cytosol)

9. UDP-N-acetylmuramoyl-L-alanyl-D-glutamate:meso-2,6- (rxn02011), EC 6.3.2.13
   ATP + meso-2,6-Diaminopimelate + UDP-N-acetylmuramoyl-L-alanyl-D-glutamate -> ADP + Phosphate + H+ + UDP-N-acetylmuramoyl-L-alanyl-D-gamma-glutamyl-meso-2-6-diaminopimelate  (cytosol)

10. UDP-N-acetylmuramoyl-L-alanyl-D-glutamyl-meso-2,6- (rxn03164), EC 6.3.2.10, 6.3.2.15
   ATP + Ala-Ala + UDP-N-acetylmuramoyl-L-alanyl-D-gamma-glutamyl-meso-2-6-diaminopimelate -> ADP + Phosphate + H+ + UDP-N-acetylmuramoyl-L-alanyl-D-glutamyl-6-carboxy-L-lysyl-D-alanyl- D-alanine  (cytosol)

11. 2,3,4,5-Tetrahydrodipicolinate:NAD+ oxidoreductase (rxn02928), EC 1.3.1.26
   NAD + tetrahydrodipicolinate <-> NADH + H+ + Dihydrodipicolinate  (cytosol)

12. 2,3,4,5-Tetrahydrodipicolinate:NADP+ oxidoreductase (rxn02929), EC 1.3.1.26
   NADP + tetrahydrodipicolinate <-> NADPH + H+ + Dihydrodipicolinate  (cytosol)